Path2Models BMID000000142022: genome-scale metabolic model of Methylacidiphilum infernorum (isolate V4)
Generated automatically from KEGG and MetaCyc with the SuBliMinaL Toolbox for the Path2Models project (PMID 24180668). The file also holds 1418 placeholder transport steps without genes, one for each metabolite, which are not listed.

The model has 1425 reactions, 2774 metabolites and 997 genes. Metabolites by compartment: intracellular 1371, extracellular 1370, biomass 33.
The model assigns no subsystems; reactions are grouped by the KEGG pathway of their KEGG reaction, so a group may be only a fragment of its pathway. Arrows are two-way because the pipeline did not curate directions.

Subsystems (reactions, genes):
- Reactions with no subsystem: 510, 303
- Purine metabolism: 79, 92
- Pyrimidine metabolism: 51, 57
- Arginine and proline metabolism: 45, 51
- Glycolysis / Gluconeogenesis: 43, 56
- Fatty acid biosynthesis: 43, 13
- Pyruvate metabolism: 40, 52
- Methane metabolism: 28, 64
- Amino sugar and nucleotide sugar metabolism: 28, 34
- Phenylalanine, tyrosine and tryptophan biosynthesis: 28, 40
- Alanine, aspartate and glutamate metabolism: 27, 41
- Nitrogen metabolism: 27, 29
- Pentose phosphate pathway: 26, 40
- Glycine, serine and threonine metabolism: 26, 36
- Aminoacyl-tRNA biosynthesis: 26, 46
- Citrate cycle (TCA cycle): 25, 33
- Carbon fixation in photosynthetic organisms: 24, 46
- Cysteine and methionine metabolism: 24, 26
- Valine, leucine and isoleucine biosynthesis: 24, 17
- Carbon fixation pathways in prokaryotes: 23, 48
- Starch and sucrose metabolism: 22, 26
- Glyoxylate and dicarboxylate metabolism: 21, 44
- One carbon pool by folate: 20, 17
- Pantothenate and CoA biosynthesis: 20, 27
- Glycerophospholipid metabolism: 18, 24
- Nicotinate and nicotinamide metabolism: 18, 25
- Folate biosynthesis: 18, 24
- Lysine biosynthesis: 17, 25
- Terpenoid backbone biosynthesis: 17, 22
- Lipopolysaccharide biosynthesis: 15, 18
- Vitamin B6 metabolism: 15, 10
- Biotin metabolism: 14, 13
- Galactose metabolism: 13, 12
- Ubiquinone and other terpenoid-quinone biosynthesis: 13, 8
- Peptidoglycan biosynthesis: 13, 19
- Porphyrin and chlorophyll metabolism: 12, 13
- Propanoate metabolism: 11, 11
- Sulfur metabolism: 11, 11
- Histidine metabolism: 11, 18
- Fructose and mannose metabolism: 10, 17
- Valine, leucine and isoleucine degradation: 10, 10
- Phenylalanine metabolism: 10, 10
- Thiamine metabolism: 10, 12
- Riboflavin metabolism: 10, 10
- Tyrosine metabolism: 9, 7
- Butanoate metabolism: 9, 17
- C5-Branched dibasic acid metabolism: 9, 9
- Selenocompound metabolism: 8, 10
- Chlorocyclohexane and chlorobenzene degradation: 7, 3
- Tryptophan metabolism: 7, 8
- Streptomycin biosynthesis: 7, 12
- Chloroalkane and chloroalkene degradation: 7, 8
- Aminobenzoate degradation: 7, 4
- Inositol phosphate metabolism: 6, 6
- Taurine and hypotaurine metabolism: 6, 10
- D-Glutamine and D-glutamate metabolism: 6, 11
- Lysine degradation: 6, 4
- Cyanoamino acid metabolism: 6, 5
- Glycerolipid metabolism: 6, 11
- Dioxin degradation: 6, 1
- Steroid degradation: 6, 0
- Glutathione metabolism: 5, 8
- Biosynthesis of unsaturated fatty acids: 5, 5
- Phenylpropanoid biosynthesis: 5, 2
- Fatty acid degradation: 4, 6
- Benzoate degradation: 4, 2
- Polyketide sugar unit biosynthesis: 4, 9
- Toluene degradation: 4, 4
- Nitrotoluene degradation: 4, 3
- Lipoic acid metabolism: 4, 3
- Sesquiterpenoid and triterpenoid biosynthesis: 4, 3
- Xylene degradation: 4, 1
- Carotenoid biosynthesis: 4, 1
- beta-Alanine metabolism: 3, 4
- Glucosinolate biosynthesis: 3, 2
- Pentose and glucuronate interconversions: 2, 5
- Novobiocin biosynthesis: 2, 4
- Isoquinoline alkaloid biosynthesis: 2, 2
- Tropane, piperidine and pyridine alkaloid biosynthesis: 2, 7
- Styrene degradation: 2, 5
- Fluorobenzoate degradation: 2, 2
- D-Alanine metabolism: 2, 4
- Aflatoxin biosynthesis: 2, 5
- Naphthalene degradation: 2, 2
- Ether lipid metabolism: 2, 1
- Retinol metabolism: 2, 2
- Steroid biosynthesis: 2, 1
- Ascorbate and aldarate metabolism: 1, 2
- Benzoxazinoid biosynthesis: 1, 3
- Butirosin and neomycin biosynthesis: 1, 1
- Biosynthesis of vancomycin group antibiotics: 1, 3
- Tetracycline biosynthesis: 1, 4
- Zeatin biosynthesis: 1, 1
- Ethylbenzene degradation: 1, 1
- Biosynthesis of ansamycins: 1, 1
- Linoleic acid metabolism: 1, 1

Biomass reaction BIOMASS_REACTION: glycine + L-tyrosine zwitterion + L-aspartate(1-) + L-lysinium(1+) + L-threonine zwitterion + L-isoleucine zwitterion + L-leucine zwitterion + L-valine zwitterion + L-argininium(1+) + L-asparagine zwitterion + glutamate(1-) + L-glutamine zwitterion + L-proline + L-histidine zwitterion + L-alanine zwitterion + L-serine + L-cysteine zwitterion + L-methionine zwitterion + L-phenylalanine + L-tryptophan zwitterion + AMP + GMP(3-) + CMP + UMP(2-) + dAMP + dGMP(2-) + dCMP(2-) + dTMP + glycogen + ATP => ADP + phosphate + biomass